One subsystem of SRR9206004.asm1 (Gibbons-Lab/2021_microbiome_course_data), a genome-scale metabolic model of an organism or community that the file does not name: 120 reactions and 109 genes.
The model file names no subsystems; reactions are grouped by the subsystem or pathway that their identifiers have in BiGG, VMH, KEGG or MetaCyc, so a group may be only a fragment of its pathway.

- 3-Hydroxypropanal + H+ + NADPH ⇌ 1,3-Propanediol + NADP+ in the cytosol. 1,3-propanediol dehydrogenase, encoded by k141_12_758.
- 2-Dehydro-D-gluconate + H+ + NADH → D-Gluconate + NAD+ in the cytosol. 2-dehydro-D-gluconate reductase (NADH), encoded by k141_39_154. Rhea 27910, 27911; MetaNetX MNXR94783.
- D-Gluconate + NAD+ ⇌ 5-Dehydro-D-gluconate + H+ + NADH in the cytosol. 5-keto-D-gluconate 5-reductase, encoded by k141_7_118.
- 5-Dehydro-D-gluconate + H+ + NADPH → D-Gluconate + NADP+ in the cytosol. 5-dehydro-D-gluconate reductase (EC 1.1.1.69), encoded by k141_7_118. Rhea 23936, 23937; KEGG R01740; MetaNetX MNXR95065.
- ATP + D-Gluconate → 6-Phospho-D-gluconate + ADP + H+ in the cytosol. Gluconokinase (EC 2.7.1.12), encoded by k141_1_446. Rhea 19433, 19434; KEGG R01737; MetaNetX MNXR100390.
- 5-Dehydro-D-gluconate + H+ + NADH ⇌ L-Idonate + NAD+ in the cytosol. L-idonate 5-dehydrogenase (EC 1.1.1.264, 1.1.1.366), no gene assigned. Rhea 21172, 21173; KEGG R05683; MetaNetX MNXR100801.
- 2-Dehydro-D-gluconate + H+ + NADPH → D-Gluconate + NADP+ in the cytosol. 2-dehydro-D-gluconate reductase (NADPH) (EC 1.1.1.215), encoded by k141_39_154. Rhea 16653, 16654; KEGG R01739; MetaNetX MNXR94784.
- 1,4-alpha-D-glucan → Maltohexaose in the cytosol. Alpha-amylase, encoded by k141_5_133. MetaNetX MNXR95153.
- Maltose + Maltohexaose → D-Glucose + Maltoheptaose in the cytosol. Amylomaltase (maltohexaose) (EC 2.4.1.25), encoded by k141_21_406. MetaNetX MNXR95803.
- D-Glucose ⇌ D-Fructose in the cytosol. Xylose isomerase (EC 5.3.1.5), encoded by k141_12_436. Rhea 28546, 28547; KEGG R00307; MetaNetX MNXR105254.
- ATP + D-Fructose → ADP + D-Fructose 6-phosphate + H+ in the cytosol. Hexokinase (D-fructose:ATP) (EC 2.7.1.1, 2.7.1.4), encoded by k141_12_643 or k141_3_74 or k141_5_6 or k141_6_13. KEGG R00867; MetaNetX MNXR100614.
- D-Fructose 6-phosphate + H2O → D-Fructose + Phosphate in the cytosol. D-fructose 6-phosphate phosphatase, encoded by k141_1_480 or k141_39_348. MetaNetX MNXR99077.
- D-Mannose 6-phosphate ⇌ D-Fructose 6-phosphate in the cytosol. Mannose-6-phosphate isomerase (EC 5.3.1.8), encoded by k141_21_202 or k141_3_25 or k141_5_364. KEGG R01819; MetaNetX MNXR101382.
- H2O + Maltoheptaose → D-Glucose + Maltohexaose in the cytosol. Maltodextrin glucosidase (maltoheptaose) (EC 3.2.1.20), encoded by k141_44_55 or k141_5_133. MetaNetX MNXR101623.
- H2O + Maltohexaose → D-Glucose + Maltopentaose in the cytosol. Maltodextrin glucosidase (maltohexaose) (EC 3.2.1.20), encoded by k141_44_55 or k141_5_133. MetaNetX MNXR101622.
- Maltose + Maltopentaose → D-Glucose + Maltohexaose in the cytosol. Amylomaltase (maltopentaose) (EC 2.4.1.25), encoded by k141_21_406. MetaNetX MNXR95802.
- Maltohexaose + Phosphate ⇌ D-Glucose 1-phosphate + Maltopentaose in the cytosol. Maltodextrin phosphorylase (maltohexaose) (EC 2.4.1.1), encoded by k141_12_831. Rhea 29683, 29684; MetaNetX MNXR101633.
- Maltopentaose + Phosphate ⇌ D-Glucose 1-phosphate + Maltotetraose in the cytosol. Maltodextrin phosphorylase (maltopentaose) (EC 2.4.1.1), encoded by k141_12_831. Rhea 29647, 29648; MetaNetX MNXR101632.
- Maltoheptaose + Phosphate ⇌ D-Glucose 1-phosphate + Maltohexaose in the cytosol. Maltodextrin phosphorylase (maltoheptaose) (EC 2.4.1.1), encoded by k141_12_831. MetaNetX MNXR101634.
- D-Glucose 1-phosphate ⇌ D-Glucose 6-phosphate in the cytosol. Phosphoglucomutase (EC 5.4.2.2, 5.4.2.5, 5.4.2.8), encoded by k141_1_391 or k141_21_341 or k141_21_492 or k141_33_47 or k141_39_135. KEGG R08639; MetaNetX MNXR102548.
- Alpha-D-Galactose 1-phosphate + UDPglucose ⇌ D-Glucose 1-phosphate + UDPgalactose in the cytosol. UDPglucose--hexose-1-phosphate uridylyltransferase (EC 2.7.7.12), no gene assigned. Rhea 13989, 13990; KEGG R00955; MetaNetX MNXR143436.
- UDPglucose ⇌ UDPgalactose in the cytosol. UDPglucose 4-epimerase (EC 5.1.3.2), encoded by k141_12_316 or k141_12_700 or k141_21_505 or k141_36_11 or k141_5_324. Rhea 22168, 22169; KEGG R00291; MetaNetX MNXR143428.
- Maltose + Maltotetraose → D-Glucose + Maltopentaose in the cytosol. Amylomaltase (maltotetraose) (EC 2.4.1.25), encoded by k141_21_406. MetaNetX MNXR95801.
- H2O + Maltopentaose → D-Glucose + Maltotetraose in the cytosol. Maltodextrin glucosidase (maltopentaose) (EC 3.2.1.20, 3.2.1.74), encoded by k141_44_55 or k141_5_133. MetaNetX MNXR101621.
- H2O + Maltotetraose → D-Glucose + Maltotriose in the cytosol. Maltodextrin glucosidase (maltotetraose), encoded by k141_44_55 or k141_5_133. MetaNetX MNXR101620.
- Maltose + Maltotriose → D-Glucose + Maltotetraose in the cytosol. Amylomaltase (maltotriose) (EC 2.4.1.25), encoded by k141_21_406. MetaNetX MNXR95800.
- H2O + Maltotriose → D-Glucose + Maltose in the cytosol. Maltodextrin glucosidase (maltotriose) (EC 3.2.1.20), encoded by k141_44_55 or k141_5_133. MetaNetX MNXR101619.
- Trehalose ⇌ Maltose in the cytosol. Maltose trehalose isomerase (EC 5.4.99.16), encoded by k141_5_81. Rhea 15145, 15146; KEGG R01557, R06218; MetaNetX MNXR101757.
- 1,4-alpha-D-glucan → Maltohexaose in the periplasm. Alpha-amylase (periplasm), encoded by k141_5_47. MetaNetX MNXR95153.
- N-acetylmuramate 6-phosphate + H2O → N-Acetyl-D-glucosamine 6-phosphate + D-Lactate in the cytosol. N-acetylmuramate 6-phosphate hydrolase (EC 4.2.1.126), encoded by k141_1_250. Rhea 26410, 26411; KEGG R08555; MetaNetX MNXR95273.
- N-Acetyl-D-glucosamine 6-phosphate + H2O → Acetate + D-Glucosamine 6-phosphate in the cytosol. N-acetylglucosamine-6-phosphate deacetylase (EC 3.5.1.25), encoded by k141_5_227 or k141_5_429. Rhea 22936, 22937; KEGG R02059; MetaNetX MNXR95528.
- D-Glucosamine 6-phosphate + H2O → D-Fructose 6-phosphate + Ammonium in the cytosol. Glucosamine-6-phosphate deaminase (EC 3.5.99.6), encoded by k141_31_120. KEGG R00765; MetaNetX MNXR99905.
- N-Acetylneuraminate → N-Acetyl-D-mannosamine + Pyruvate in the cytosol. N-Acetylneuraminate lyase (EC 4.1.3.3), encoded by k141_21_543 or k141_3_75. Rhea 23296, 23297; KEGG R01811; MetaNetX MNXR95296.
- Methylisocitrate ⇌ Pyruvate + Succinate in the cytosol. Methylisocitrate lyase (EC 4.1.3.30), encoded by k141_12_691 or k141_40_61. Rhea 16809, 16810; KEGG R00409; MetaNetX MNXR101415.
- 3-Methylbutanoic acid + Succinyl-CoA ⇌ Isovaleryl-CoA + Succinate in the cytosol. 3-oxoacid CoA-transferase (Succinyl-CoA: 3-methylbutanoate), encoded by k141_7_76. MetaNetX MNXR102149.
- FAD + Isovaleryl-CoA ⇌ 3-Methylbut-2-enoyl-CoA + FADH2 in the cytosol. 3-Methylbutanoyl-CoA:(acceptor) 2,3-oxidoreductase (EC 1.3.8.4, 1.3.8.7, 1.3.99.10), encoded by k141_36_71. Rhea 12276, 12277; KEGG R04095; MetaNetX MNXR95318.
- Propanoyl-CoA + Succinate → Propionate (n-C3:0) + Succinyl-CoA in the cytosol. Propanoyl-CoA: succinate CoA-transferase (EC 2.8.3.1), encoded by k141_7_76. MetaNetX MNXR103103.
- ATP + CoA + Propionate (n-C3:0) → ADP + Phosphate + Propanoyl-CoA in the cytosol. Acetate-CoA ligase (ADP-forming) (EC 6.2.1.13), encoded by k141_1_164. MetaNetX MNXR95221.
- H2O + Oxaloacetate + Propanoyl-CoA → 2-Methylcitrate + CoA + H+ in the cytosol. 2-methylcitrate synthase (EC 2.3.3.5), encoded by k141_21_283. Rhea 23780, 23781; KEGG R00931; MetaNetX MNXR101417.
- 2-Methylcitrate → Cis-2-Methylaconitate + H2O in the cytosol. 2-methylcitrate dehydratase (EC 4.2.1.79), no gene assigned. Rhea 17725, 17726; KEGG R04424; MetaNetX MNXR101413.
- Cis-2-Methylaconitate + H2O ⇌ Methylisocitrate in the cytosol. 2-methylisocitrate dehydratase (EC 4.2.1.99), encoded by k141_21_285. Rhea 17941, 17942; KEGG R04425; MetaNetX MNXR101580.
- Phosphate + Propanoyl-CoA → CoA + Propanoyl phosphate in the cytosol. Phosphate acetyltransferase (EC 2.3.1.222, 2.3.1.8), encoded by k141_1_200 or k141_21_151. Rhea 28046, 28047; KEGG R00921; MetaNetX MNXR102416.
- ADP + Propanoyl phosphate ⇌ ATP + Propionate (n-C3:0) in the cytosol. Propionate kinase (EC 2.7.2.15), encoded by k141_1_199. MetaNetX MNXR95897.
- Succinyl-CoA → (S)-Methylmalonyl-CoA in the cytosol. Methylmalonyl-CoA mutase, encoded by k141_21_328. MetaNetX MNXR101660.
- H+ + (S)-Methylmalonyl-CoA → CO2 + Propanoyl-CoA in the cytosol. Methylmalonyl-CoA decarboxylase (EC 4.1.1.41, 4.1.1.9), encoded by k141_39_16. Rhea 21396, 21397; KEGG R00923; MetaNetX MNXR101656.
- (R)-Methylmalonyl-CoA ⇌ (S)-Methylmalonyl-CoA in the cytosol. Methylmalonyl-CoA epimerase (EC 5.1.99.1), encoded by k141_5_54. Rhea 20553, 20554; KEGG R02765; MetaNetX MNXR101657.
- Succinyl-CoA → (R)-Methylmalonyl-CoA in the cytosol. Methylmalonyl-CoA mutase (EC 5.4.99.2), encoded by k141_21_328 or (k141_21_328 and k141_21_329). Rhea 22888, 22889; KEGG R00833; MetaNetX MNXR101661.
- D-Glyceraldehyde + H+ + NADH ⇌ Glycerol + NAD+ in the cytosol. Alcohol dehydrogenase (glycerol) (EC 1.1.1.21, 1.1.1.72), encoded by k141_12_689 or k141_1_426 or k141_39_370. Rhea 30027, 30028; KEGG R01036; MetaNetX MNXR95709.
- ATP + Glycerol → ADP + Glycerol 3-phosphate + H+ in the cytosol. Glycerol kinase (EC 2.7.1.30), encoded by k141_1_424. Rhea 21644, 21645; KEGG R00847; MetaNetX MNXR100348.
- Glycerol 3-phosphate + NADP+ ⇌ Dihydroxyacetone phosphate + H+ + NADPH in the cytosol. Glycerol-3-phosphate dehydrogenase (NADP) (EC 1.1.1.94), encoded by k141_21_338. Rhea 11096, 11097; KEGG R00844; MetaNetX MNXR99877.
- Dihydroxyacetone phosphate + H2O → Dihydroxyacetone + Phosphate in the cytosol. Alkaline phosphatase (EC 3.1.3.1, 3.1.3.2), encoded by k141_1_198 or k141_5_406 or k141_6_8. Rhea 51728, 51729; KEGG R01010; MetaNetX MNXR95764.
- Dihydroxyacetone + Phosphoenolpyruvate → Dihydroxyacetone phosphate + Pyruvate in the cytosol. Dihydroxyacetone phosphotransferase (EC 2.7.1.121), encoded by k141_12_657. Rhea 18381, 18382; KEGG R01012; MetaNetX MNXR97364.
- L-Fuculose 1-phosphate ⇌ Dihydroxyacetone phosphate + L-Lactaldehyde in the cytosol. L-fuculose 1-phosphate aldolase (EC 4.1.2.17), no gene assigned. Rhea 12933, 12934; KEGG R02262; MetaNetX MNXR99470.
- L-Rhamnulose 1-phosphate ⇌ Dihydroxyacetone phosphate + L-Lactaldehyde in the cytosol. Rhamnulose-1-phosphate aldolase (EC 4.1.2.19), encoded by k141_1_424. Rhea 19689, 19690; KEGG R02263; MetaNetX MNXR104043.
- D-Tagatose 1,6-biphosphate ⇌ Dihydroxyacetone phosphate + Glyceraldehyde 3-phosphate in the cytosol. Tagatose-bisphosphate aldolase (EC 4.1.2.40), encoded by k141_5_43. Rhea 22948, 22949; KEGG R01069; MetaNetX MNXR104798.
- H+ + L-Lactaldehyde + NADH ⇌ (S)-Propane-1,2-diol + NAD+ in the cytosol. Lacaldehyde reductase (S-propane-1,2-diol forming) (EC 1.1.1.77), encoded by k141_1_426 or k141_39_370. Rhea 15933, 15934; KEGG R02258; MetaNetX MNXR95714.
- Glycerol 3-phosphate + H2O → Glycerol + Phosphate in the cytosol. Glycerol-3-phosphatase (EC 3.1.3.2, 3.1.3.21), encoded by k141_39_348. KEGG R00841; MetaNetX MNXR99894.
- Butanol + NAD+ ⇌ Butanal + H+ + NADH in the cytosol. Alcohol dehydrogenase (butanol) (EC 1.1.1.-), encoded by k141_1_426. Rhea 33199, 33200; KEGG R03544; MetaNetX MNXR95728.
- Butanal + H2O + NAD+ → Butyrate (n-C4:0) + 2 H+ + NADH in the cytosol. Aldehyde dehydrogenase (butanal, NAD), no gene assigned. MetaNetX MNXR95755.
- Acetyl-CoA + Butyrate (n-C4:0) → Acetate + Butanoyl-CoA in the cytosol. Acetyl-CoA:butyrate-CoA transferase (EC 2.8.3.8), no gene assigned. MetaNetX MNXR96217.
- H2O + NADP+ + Propanal → 2 H+ + NADPH + Propionate (n-C3:0) in the cytosol. Aldehyde dehydrogenase (propanal, NADP), encoded by k141_12_758. MetaNetX MNXR95754.
- D Arabinose ⇌ D-Ribulose in the cytosol. L-fucose isomerase (EC 5.3.1.3), encoded by k141_1_427. Rhea 13849, 13850; KEGG R01577; MetaNetX MNXR95909.
- L-Arabinose ⇌ L-Ribulose in the cytosol. L-arabinose isomerase (EC 5.3.1.4, 5.3.1.5), no gene assigned. MetaNetX MNXR95922.
- ATP + L-Ribulose → ADP + H+ + L-Ribulose 5-phosphate in the cytosol. L-ribulokinase (L-ribulose) (EC 2.7.1.16), encoded by k141_12_435. Rhea 22072, 22073; KEGG R02439; MetaNetX MNXR103433.
- L-Ribulose 5-phosphate ⇌ D-Xylulose 5-phosphate in the cytosol. L-ribulose-phosphate 4-epimerase (EC 5.1.3.4), encoded by k141_21_496. Rhea 22368, 22369; KEGG R05850; MetaNetX MNXR103434.
- Cyclic diguanosine monophosphate + H2O → 5-Phosphoguanylyl(3->5)guanosine + H+ in the cytosol. 3,5-cyclic-nucleotide phosphodiesterase, encoded by k141_12_317 or k141_1_111 or k141_1_222 or k141_1_470 or k141_39_47. MetaNetX MNXR96524.
- 2,5-diketo-D-gluconate + H+ + NADPH → 2-Dehydro-L-gulonate + NADP+ in the cytosol. 2,5-diketo-D-gluconate reductase, encoded by k141_12_258 or k141_12_278. MetaNetX MNXR97489.
- 2-Dehydro-L-gulonate + H+ + NADH → D-Gluconate + NAD+ in the cytosol. 2-Dehydro-L-gulonate reductase to gluconate (NADH), encoded by k141_39_154. MetaNetX MNXR94785.
- 2-Dehydro-L-gulonate + H+ + NADPH → D-Gluconate + NADP+ in the cytosol. 2-Dehydro-L-gulonate reductase to gluconate (NADPH), encoded by k141_39_154. MetaNetX MNXR94786.
- 2-Dehydro-L-gulonate + H+ + NADH → L-Idonate + NAD+ in the cytosol. 2-dehydro-L-gulonate reductase (NADH), encoded by k141_39_154. MetaNetX MNXR94787.
- 2-Dehydro-L-gulonate + H+ + NADPH → L-Idonate + NADP+ in the cytosol. 2-dehydro-L-gulonate reductase (NADPH), encoded by k141_39_154. MetaNetX MNXR94788.
- 2,5-diketo-D-gluconate + H+ + NADH → 5-Dehydro-D-gluconate + NAD+ in the cytosol. 2,5-diketo-D-gluconate reductase (NADH), encoded by k141_39_154. Rhea 30103, 30104; MetaNetX MNXR97490.
- 2,5-diketo-D-gluconate + H+ + NADPH → 5-Dehydro-D-gluconate + NADP+ in the cytosol. 2,5-diketo-D-gluconate reductase (NADPH) (EC 1.1.1.215), encoded by k141_39_154. Rhea 27634, 27635; KEGG R08879; MetaNetX MNXR97491.
- ATP + Deoxyribose → 2-Deoxy-D-ribose 5-phosphate + ADP + H+ in the cytosol. Deoxyribokinase (EC 2.7.1.15), encoded by k141_5_6. KEGG R02750; MetaNetX MNXR97781.
- 2-Deoxy-D-ribose 5-phosphate → Acetaldehyde + Glyceraldehyde 3-phosphate in the cytosol. Deoxyribose-phosphate aldolase (EC 4.1.2.4), encoded by k141_2_17. Rhea 12821, 12822; KEGG R01066; MetaNetX MNXR97787.
- Acetaldehyde + H2O + NADP+ → Acetate + 2 H+ + NADPH in the cytosol. Aldehyde dehydrogenase (acetaldehyde, NADP) (EC 1.2.1.-, 1.2.1.4, 1.2.1.5), encoded by k141_12_758 or k141_3_30. Rhea 25298, 25299; KEGG R00711; MetaNetX MNXR95750.
- D-tartrate → H2O + Oxaloacetate in the cytosol. D(-)-tartrate dehydratase (EC 4.2.1.81), encoded by k141_1_32. Rhea 18289, 18290; KEGG R00340; MetaNetX MNXR97802.
- D-Fructose 1-phosphate + H2O → D-Fructose + Phosphate in the cytosol. D-fructose 1-phosphate phosphatase, encoded by k141_1_480 or k141_39_348.
- L-Fucose ⇌ L-fuculose in the cytosol. L-fucose isomerase (EC 5.3.1.3), encoded by k141_1_427. MetaNetX MNXR99468.
- ATP + L-fuculose → ADP + L-Fuculose 1-phosphate + H+ in the cytosol. L-fuculokinase (EC 2.7.1.51), no gene assigned. Rhea 12376, 12377; KEGG R03241; MetaNetX MNXR99469.
- H2O + Sucrose 6-phosphate → D-Fructose + D-Glucose 6-phosphate in the cytosol. Beta-fructofuranosidase (EC 3.2.1.26), encoded by k141_5_4 or k141_7_3. KEGG R03921; MetaNetX MNXR99590.
- Glycerol 2-phosphate + H2O → Glycerol + Phosphate in the cytosol. Glycerol-2-phosphate phosphatase (EC 3.1.3.19), encoded by k141_48_105 or k141_48_17. Rhea 13105, 13106; KEGG R01043; MetaNetX MNXR99852.
- Glycerol 2-phosphate + H2O → Glycerol + Phosphate in the periplasm. Glycerol 2-phosphate phosphatase (periplasmic) (EC 3.1.3.19), encoded by k141_6_8. Rhea 13105, 13106; KEGG R01043; MetaNetX MNXR99852.
- Beta D-Galactose → D-Galactose in the periplasm. Aldose-1-epimerase (EC 5.1.3.3), encoded by k141_1_329. Rhea 28675, 28676; MetaNetX MNXR99987.
- H2O + Melibiose → D-Galactose + D-Glucose in the cytosol. A-galactosidase (melibiose) (EC 3.2.1.22), encoded by k141_1_145 or k141_44_55. MetaNetX MNXR138470.
- ATP + D-Galactose ⇌ ADP + Alpha-D-Galactose 1-phosphate + H+ in the cytosol. Galactokinase (EC 2.7.1.6), encoded by k141_3_22. Rhea 13553, 13554; KEGG R01092; MetaNetX MNXR99985.
- D-Galacturonate ⇌ D-Tagaturonate in the cytosol. Glucuronate isomerase (D-galacturonate) (EC 5.3.1.12), encoded by k141_12_465. KEGG R01983; MetaNetX MNXR100469.
- Hydroxypyruvate ⇌ 2-Hydroxy-3-oxopropanoate in the cytosol. Hydroxypyruvate isomerase (EC 5.3.1.22), no gene assigned. Rhea 11952, 11953; KEGG R01394; MetaNetX MNXR100692.
- H+ + Hydroxypyruvate + NADH → (R)-Glycerate + NAD+ in the cytosol. Hydroxypyruvate reductase (NADH) (EC 1.1.1.26, 1.1.1.29, 1.1.1.81), encoded by k141_12_87 or k141_14_11 or k141_1_457 or k141_39_154. Rhea 17905, 17906; KEGG R01388; MetaNetX MNXR100325.
- H+ + Hydroxypyruvate + NADPH → (R)-Glycerate + NADP+ in the cytosol. Hydroxypyruvate reductase (NADPH) (EC 1.1.1.79, 1.1.1.81), encoded by k141_12_87 or k141_1_457 or k141_39_154. Rhea 18657, 18658; KEGG R01392; MetaNetX MNXR100336.
- H2O + Lactose → D-Galactose + D-Glucose in the cytosol. B-galactosidase (EC 3.2.1.108, 3.2.1.23), encoded by k141_29_85 or k141_48_35 or k141_5_97. Rhea 10076, 10077; KEGG R01100, R06114; MetaNetX MNXR101000.
- H2O + Lactose → D-Galactose + D-Glucose in the periplasm. B-galactosidase (EC 3.2.1.108, 3.2.1.23), encoded by k141_1_294 or k141_48_88. Rhea 10076, 10077; KEGG R01100, R06114; MetaNetX MNXR101000.
- D-Malate + NAD+ → CO2 + NADH + Pyruvate in the cytosol. Malate decarboxylating oxidoreductase (decarboxylating) (EC 1.1.1.83), encoded by k141_36_7. Rhea 18365, 18366; KEGG R00215; MetaNetX MNXR101339.
- D-Mannonate + NAD+ ⇌ D-Fructuronate + H+ + NADH in the cytosol. Mannonate oxidoreductase (EC 1.1.1.57), no gene assigned. Rhea 15729, 15730; KEGG R02454; MetaNetX MNXR101389.
- D-Glucuronate ⇌ D-Fructuronate in the cytosol. Glucuronate isomerase (D-glucuronate) (EC 5.3.1.12), encoded by k141_12_465. Rhea 13049, 13050; KEGG R01482; MetaNetX MNXR100468.
- H2O + 2(alpha-D-Mannosyl-6-phosphate)-D-glycerate → (R)-Glycerate + D-Mannose 6-phosphate in the cytosol. 2-O-alpha-mannosyl-6-phosphate-D-glycerate hydrolase (EC 3.2.1.170), encoded by k141_1_340. KEGG R09645; MetaNetX MNXR101397.
- H2O + D-Mannose 6-phosphate → D-Mannose + Phosphate in the cytosol. Mannose 6-phosphate phosphatase, encoded by k141_1_480 or k141_39_348. Rhea 28554, 28555; MetaNetX MNXR101671.
- ATP + D-Mannose → ADP + H+ + D-Mannose 6-phosphate in the cytosol. Hexokinase (D-mannose:ATP) (EC 2.7.1.1, 2.7.1.7), encoded by k141_12_643. Rhea 11028, 11029; KEGG R01326; MetaNetX MNXR95795.
- D-Mannose 1-phosphate ⇌ D-Mannose 6-phosphate in the cytosol. Phosphomannomutase (EC 5.4.2.8), encoded by k141_21_492 or k141_39_135 or k141_39_173. Rhea 11140, 11141; KEGG R01818; MetaNetX MNXR101729.
- H2O + 1-O-methyl-Beta-D-glucuronate → D-Glucuronate + Methanol in the cytosol. 1-O-Methyl-Beta-D-glucuronidase, encoded by k141_12_89.
- Methanol + NAD+ ⇌ Formaldehyde + H+ + NADH in the cytosol. Alcohol dehydrogenase (methanol) (EC 1.1.1.244), encoded by k141_1_426 or k141_39_370 or k141_39_449. Rhea 19401, 19402; KEGG R00605; MetaNetX MNXR95708.
- D-Mannonate → 2-Dehydro-3-deoxy-D-gluconate + H2O in the cytosol. D-mannonate hydrolyase (EC 4.2.1.8), encoded by k141_1_500. Rhea 20097, 20098; KEGG R05606; MetaNetX MNXR138624.
- 2-Dehydro-3-deoxy-D-gluconate + ATP → 2-Dehydro-3-deoxy-D-gluconate 6-phosphate + ADP + H+ in the cytosol. 2-dehydro-3-deoxygluconokinase (EC 2.7.1.178, 2.7.1.45), encoded by k141_12_809. Rhea 14797, 14798; KEGG R01541; MetaNetX MNXR138209.
- 2-Oxobutanoate + CoA → Formate + Propanoyl-CoA in the cytosol. 2-Oxobutanoate formate lyase (EC 2.3.1.54), encoded by k141_39_324 or k141_48_98 or k141_48_99 or (k141_39_324 and k141_39_325) or (k141_48_23 and k141_48_24) or (k141_48_23 and k141_48_98). Rhea 28054, 28055; KEGG R06987; MetaNetX MNXR102135.
- ATP + D-Tagatose 6-phosphate → ADP + H+ + D-Tagatose 1,6-biphosphate in the cytosol. Phosphofructokinase (EC 2.7.1.11, 2.7.1.144, 2.7.1.56), encoded by k141_1_462 or k141_21_279. Rhea 12420, 12421; KEGG R03236; MetaNetX MNXR102509.
- H+ + D-Lactaldehyde + NADPH → (R)-Propane-1,2-diol + NADP+ in the cytosol. Propane-1,2-diol:NADP+ 1-oxidoreductase (EC 1.1.1), encoded by k141_12_258 or k141_33_6 or k141_39_82. MetaNetX MNXR103108.
- Alpha-D-Ribose 1-phosphate ⇌ Alpha-D-Ribose 5-phosphate in the cytosol. Phosphopentomutase (EC 5.4.2.2, 5.4.2.7), encoded by k141_21_492 or k141_39_135. MetaNetX MNXR103115.
- H2O + Alpha-D-Ribose 5-phosphate → Phosphate + D-Ribose in the cytosol. Ribose 5-phosphate phosphatase, encoded by k141_1_480 or k141_39_348. MetaNetX MNXR103410.
- ATP + D-Ribose → ADP + H+ + Alpha-D-Ribose 5-phosphate in the cytosol. Ribokinase (EC 2.7.1.15), encoded by k141_5_6. MetaNetX MNXR103431.
- H2O + Alpha-D-Ribose 5-phosphate → Phosphate + D-Ribose in the periplasm. Ribose 5-phosphate phosphatase, encoded by k141_6_8. MetaNetX MNXR103410.
- L-Rhamnose ⇌ L-Rhamnulose in the cytosol. L-rhamnose isomerase (EC 5.3.1.14), no gene assigned. Rhea 23160, 23161; KEGG R02437; MetaNetX MNXR104038.
- ATP + L-Rhamnulose → ADP + H+ + L-Rhamnulose 1-phosphate in the cytosol. Rhamnulokinase (EC 2.7.1.5), encoded by k141_1_424. Rhea 20117, 20118; KEGG R03014; MetaNetX MNXR104039.
- H2O + Sucrose → D-Fructose + D-Glucose in the cytosol. Sucrose hydrolyzing enzyme (EC 2.4.1.10, 2.4.1.4, 2.4.1.9, 3.2.1.10, 3.2.1.20, 3.2.1.26, 3.2.1.48), encoded by k141_5_133 or k141_7_3. KEGG R00801, R06087; MetaNetX MNXR104638.
- H2O + Alpha,alpha'-Trehalose 6-phosphate → D-Glucose 6-phosphate + D-Glucose in the cytosol. Trehalose-6-phosphate hydrolase (EC 3.2.1.122, 3.2.1.93), encoded by k141_5_38 or k141_5_47 or k141_5_81. Rhea 23008, 23009; KEGG R00837, R06113; MetaNetX MNXR104925.
- H2O + UDPglucose → D-Glucose 1-phosphate + 2 H+ + UMP in the periplasm. UDPglucose pyrophosphohydrolase (EC 3.6.1.45, 3.6.1.8, 3.6.1.9), encoded by k141_1_130. Rhea 29555, 29556; KEGG R00287; MetaNetX MNXR143430.
- FAD + Pentanoyl-CoA ⇌ FADH2 + Pent-2-enoyl-CoA in the cytosol. Acyl-CoA dehydrogenase (pentanoyl-CoA), encoded by k141_36_71. Rhea 43456, 43457; MetaNetX MNXR105196.
- D-Xylose ⇌ D-Xylulose in the cytosol. Xylose isomerase (EC 5.3.1.5), encoded by k141_12_436. Rhea 22816, 22817; KEGG R01432; MetaNetX MNXR105253.
- ATP + D-Xylulose → ADP + H+ + D-Xylulose 5-phosphate in the cytosol. Xylulokinase (EC 2.7.1.17), encoded by k141_12_435. Rhea 10964, 10965; KEGG R01639; MetaNetX MNXR105255.
- ATP + CoA + Phenylacetic acid → AMP + Phenylacetyl-CoA + Diphosphate in the cytosol. Phenylacetate-CoA ligase (EC 6.2.1.30), encoded by k141_12_728. Rhea 20956, 20957; KEGG R02539; MetaNetX MNXR102315.
- H2O + Phenylacetyl-CoA → CoA + H+ + Phenylacetic acid in the cytosol. Phenylacetyl-CoA thioesterase, no gene assigned.

Genes: k141_12_758, k141_39_154, k141_7_118, k141_5_133, k141_5_47, k141_1_164, k141_1_250, k141_21_543, k141_3_75, k141_5_227, k141_5_429, k141_1_426, k141_39_370, k141_39_449, k141_12_689, k141_3_30, k141_1_198, k141_5_406, k141_6_8, k141_21_406, k141_1_427, k141_12_317, k141_1_111, k141_1_222, k141_1_470, k141_39_47, k141_12_809, k141_12_657, k141_12_258, k141_12_278, k141_5_6, k141_2_17, k141_1_32, k141_1_480, k141_39_348, k141_5_4, k141_7_3, k141_48_105, k141_48_17, k141_21_338, k141_31_120, k141_3_22, k141_1_329, k141_1_145, k141_44_55, k141_1_424, k141_1_446, k141_12_465, k141_12_643, k141_3_74, k141_6_13, k141_12_87, k141_14_11, k141_1_457, k141_29_85, k141_48_35, k141_5_97, k141_1_294, k141_48_88, k141_36_7, k141_21_202, k141_3_25, k141_5_364, k141_1_340, k141_36_71, k141_12_691, k141_40_61, k141_21_283, k141_12_89, k141_21_285, k141_12_831, k141_39_16, k141_5_54, k141_21_328, k141_21_329, k141_1_500, k141_5_81, k141_39_324, k141_48_98, k141_48_99, k141_39_325, k141_48_23, k141_48_24, k141_7_76, k141_12_728, k141_1_462, k141_21_279, k141_1_391, k141_21_341, k141_21_492, k141_33_47, k141_39_135, k141_39_173, k141_1_199, k141_33_6, k141_39_82, k141_1_200, k141_21_151, k141_12_435, k141_21_496, k141_5_43, k141_5_38, k141_12_316, k141_12_700, k141_21_505, k141_36_11, k141_5_324, k141_1_130, k141_12_436

Subsystem: Alternate Carbon Metabolism